Exchange and demand reactions in Megamonas funiformis
Subsystem of 437897.506 (emmamglass/ProbioticsAndWomensHealth), a genome-scale metabolic model of Megamonas funiformis. It holds 50 reactions.

Boundary reactions, extracellular, both ways: L-Phenylalanine; Citrate; Mg; Ca2+; Riboflavin; PAN; Nicotinamide; Oxaloacetate; L-Histidine; Folate; Deoxycytidine; L-Valine; Tetrathionate; Citrulline; Mn2+; D-Fructose; BIOT; Adenosine; Na+; L-Tryptophan; Phosphate; Fe2+; Pyridoxol; K+; Thiamin; Co2+; L-Leucine; L-Methionine; Cl-; H+; H2O; D-fructose-6-phosphate; Sulfite; methymenaquinol 7; L-Alanine; L-Arginine; L-Asparagine; L-Aspartate; L-Cysteine; L-Glutamine; L-Glutamate; Glycine; L-Isoleucine; L-Lysine; L-Proline; L-Serine; L-Threonine; L-Tyrosine; D-Glucose.
Boundary reactions, cytosol, leaves the system: Biomass.